Reactions with no subsystem in Streptococcus macedonicus 679
Subsystem of AGORA2 Streptococcus macedonicus 679, a genome-scale metabolic model of Streptococcus macedonicus 679, version 2.01. It holds 2 reactions and 5 genes.

1. ATP synthase (four protons for one ATP), EC 3.6.3.14
   ADP [cytosol] + 4 proton [extracellular space] + hydrogenphosphate [cytosol] => ATP [cytosol] + Water [cytosol] + 3 proton [cytosol]
   Genes: SMA679_RS03675 and SMA679_RS03665 and SMA679_RS03660 and SMA679_RS03670 and unknown genes and SMA679_RS03680

2. bio1
   0.0030965 10-Formyltetrahydrofolate + 0.0030965 2-Demethylmenaquinone 8 + 0.0030965 5-Methyltetrahydrofolate + 0.0030965 acyl carrier protein + 0.025011 Peptidoglycan polymer (n subunits) + 0.0030965 Adenosylcobalamin + 0.42793 L-alanine + 0.0030965 S-Adenosyl-L-methionine + 0.2467 L-arginine + 0.20083 L-asparagine + 0.20083 L-aspartate + 40.1102 ATP + 0.0030965 calcium(2+) + 0.0030965 Chloride + 0.010648 cardiolipin (tetraoctadecanoyl, n-C18:0) + 0.010648 cardiolipin (14-methyl-hexadecanoyl, anteiso-C17) + 0.010648 cardiolipin (15-methyl-hexadecanoyl, iso-C17) + 0.0030965 Coenzyme A + 0.0030965 Co2+ + 0.084104 CTP + 0.0030965 Cu2+ + 0.076147 L-cysteine + 0.020028 dATP + 0.012017 dCTP + 0.012017 dGTP + DNA replication + 0.020028 dTTP + 0.0030965 Flavin adenine dinucleotide oxidized + 0.0030965 Fe2+ + 0.0030965 Fe3+ + 0.21909 L-glutamine + 0.21909 L-glutamate + 0.50987 Glycine + 0.001806 glycerol teichoic acid (n=45), linked, unsubstituted + 0.001806 glycerol teichoic acid (n=45), linked, D-ala substituted + 0.001806 glycerol teichoic acid (n=45), linked, glucose substituted + 0.0030965 Reduced glutathione + 0.13541 GTP + 35.5403 Water + 0.079264 L-histidine + 0.2418 L-isoleucine + 0.0030965 potassium + 0.37539 L-leucine + 0.28544 L-lysine + 0.1278 L-methionine + 0.0030965 magnesium + 0.0030965 Mn2+ + 0.0030965 Menaquinone 8 + 0.0030965 Nicotinamide adenine dinucleotide + 0.0030965 Nicotinamide adenine dinucleotide phosphate + 0.010648 phosphatidylethanolamine (dioctadecanoyl, n-C18:0) + 0.010648 Phosphatidylethanolamine (14-methyl-hexadecanoyl, anteiso-C17) + 0.010648 Phosphatidylethanolamine (15-methyl-hexadecanoyl, iso-C17) + 0.010648 Phosphatidylglycerol (dioctadecanoyl, n-C18:0) + 0.010648 Phosphatidylglycerol (14-methyl-hexadecanoyl, anteiso-C17) + 0.010648 Phosphatidylglycerol (15-methyl-hexadecanoyl, iso-C17) + 0.15452 L-phenylalanine + 0.0030965 Protoheme + 0.18435 L-proline + Protein biosynthesis + 0.0030965 Putrescine + 0.0030965 Pyridoxal 5-phosphate + 0.0030965 Ubiquinone-8 + 0.0030965 Riboflavin + RNA transcription + 0.17946 L-serine + 0.0030965 Siroheme + 0.0030965 sulfate + 0.0030965 Spermidine + 0.001885 minor teichoic acid (acetylgalactosamine glucose phosphate, n=30) + 0.0030965 5,6,7,8-Tetrahydrofolate + 0.0030965 Thiamine diphosphate + 0.21107 L-threonine + 0.047202 L-tryptophan + 0.12068 L-tyrosine + 0.025011 Undecaprenyl diphosphate + 0.090832 UTP + 0.35223 L-valine + 0.0030965 Zinc => 0.025011 Peptidoglycan polymer (n-1 subunits) + 40 ADP + 0.0030965 apoprotein + Produced biomass + 0.0030965 Cobinamide + 0.0030965 5,6-Dimethylbenzimidazole + 40 proton + 39.9969 hydrogenphosphate + 0.48461 Diphosphate  (cytosol)

Genes: SMA679_RS03675, SMA679_RS03665, SMA679_RS03660, SMA679_RS03670, SMA679_RS03680